Path2Models BMID000000140900: Streptomycin biosynthesis
Organism: Hyphomicrobium denitrificans (strain ATCC 51888 / DSM 1869 / NCIB 11706 / TK 0415)
7 reactions and 11 genes.
The model assigns no subsystems; reactions are grouped by the KEGG pathway of their KEGG reaction, so a group may be only a fragment of its pathway. Arrows are two-way because the pipeline did not curate directions.

reaction | equation | compartment | EC | gene rule | PMID
dTDP-4-dehydro-6-deoxy-D-glucose 3,5-epimerase | dTDP-4-dehydro-6-deoxy-L-mannose(2-) ⇌ dTDP-4-dehydro-6-deoxy-alpha-D-glucose | intracellular | 5.1.3.13 | Hden_0503 or MetaCyc_GIWL_509_MONOMER | -
dTDPglucose 4,6-hydro-lyase | H2O + dTDP-4-dehydro-6-deoxy-alpha-D-glucose ⇌ dTDP-alpha-D-glucose | intracellular | 4.2.1.46 | Hden_0502 or MetaCyc_GIWL_508_MONOMER | -
dTTP:alpha-D-glucose-1-phosphate thymidylyltransferase | H(+) + diphosphate(3-) + dTDP-alpha-D-glucose ⇌ H(+) + dTTP(3-) + alpha-D-glucose 1-phosphate(2-) | intracellular | 2.7.7.24, 2.7.7.33 | Hden_0501 or MetaCyc_GIWL_507_MONOMER | -
alpha-D-Glucose 1-phosphate 1,6-phosphomutase | beta-D-glucose 6-phosphate(2-) ⇌ alpha-D-glucose 1-phosphate(2-) | intracellular | 5.4.2.2, 5.4.2.5 | Hden_1865 | -
1D-myo-inositol-3-phosphate lyase (isomerizing) | beta-D-glucose 6-phosphate(2-) ⇌ 1D-myo-inositol 3-phosphate(2-) | intracellular | 5.5.1.4 | - | -
1D-myo-Inositol 3-phosphate phosphohydrolase | H2O + 1D-myo-inositol 3-phosphate(2-) ⇌ myo-inositol + phosphate | intracellular | 3.1.3.25 | Hden_2451 or Hden_2649 or MetaCyc_GIWL_878_MONOMER or MetaCyc_GIWL_2485_MONOMER | -
dTDP-6-deoxy-L-talose:NADP+ 4-oxidoreductase | H(+) + dTDP-4-dehydro-6-deoxy-L-mannose(2-) + NADPH ⇌ NADP(+) + dTDP-6-deoxy-beta-L-mannose | intracellular | 1.1.1.133, 1.1.1.134 | - | -

Genes: Hden_2451, Hden_2649, MetaCyc_GIWL_878_MONOMER, MetaCyc_GIWL_2485_MONOMER, Hden_0503, MetaCyc_GIWL_509_MONOMER, Hden_0502, MetaCyc_GIWL_508_MONOMER, Hden_0501, MetaCyc_GIWL_507_MONOMER, Hden_1865